PlantCoreMetabolism v1.3.0 (sshameer/Sorghum): cyanatedegradation
Organism: Zea mays
3 reactions and 2 genes.

- CARBON-DIOXIDE + H2O <=> H+ + H2CO3 in the cytoplasm. RXN0-5224:NIL (EC 4.2.1.1), encoded by Zm00001d044096 or Zm00001d044099.
- CARBON-DIOXIDE + H2O <=> H+ + H2CO3 in the plastid. RXN0-5224:NIL (EC 4.2.1.1), encoded by Zm00001d044096 or Zm00001d044099.
- CARBON-DIOXIDE + H2O <=> H2CO3 + H+ in the mitochondrion. RXN0-5224:NIL (EC 4.2.1.1), encoded by Zm00001d044096 or Zm00001d044099.

Genes: Zm00001d044096, Zm00001d044099